One subsystem of Path2Models BMID000000142464, a genome-scale metabolic model of Legionella pneumophila subsp. pneumophila (strain Philadelphia 1 / ATCC 33152 / DSM 7513): 3 reactions and 2 genes.
The model assigns no subsystems; reactions are grouped by the KEGG pathway of their KEGG reaction, so a group may be only a fragment of its pathway. Arrows are two-way because the pipeline did not curate directions.

reaction | equation | compartment | EC | gene rule | PMID
dienelactone hydrolase | H2O + 3-Chloro-2-methyldienelactone <-> H(+) + 3-chloro-2-methyl-maleylacetate | intracellular | 3.1.1.45 | LPE509_01561 | -
dienelactone hydrolase | H2O + 2-chloro-5-methyl-dienelactone <-> H(+) + 2-chloro-5-methyl-maleylacetate | intracellular | 3.1.1.-, 3.1.1.45 | LPE509_01561 | -
Toluene,NADPH:oxogen oxidoreductase (3-hydroxylating) | H2O + 3-phenylphenol + NADP(+) <-> H(+) + dioxygen + NADPH + toluene | intracellular | 1.14.13.- | LPE509_01625 | -

Genes: LPE509_01561, LPE509_01625

Subsystem: Toluene degradation